universe_grampos (cdanielmachado/carveme): Transport of unknown mechanism
Organism: an organism or community that the file does not name
23 reactions.
The model file names no subsystems; reactions are grouped by the subsystem or pathway that their identifiers have in BiGG, VMH, KEGG or MetaCyc, so a group may be only a fragment of its pathway.

1. 4 Aminobenzoate mitochondrial transport via diffusion (4ABZt)
   4-Aminobenzoate [cytosol] <-> 4-Aminobenzoate [extracellular space]
   MetaNetX MNXR94995

2. Acetamide transport, extracellular (ADtr)
   Acetamide [extracellular space] -> Acetamide [cytosol]
   MetaNetX MNXR95496

3. AKGt
   2-Oxoglutarate [extracellular space] <-> 2-Oxoglutarate [cytosol]

4. AM2Et
   2-Aminoethylphosphonate [extracellular space] -> 2-Aminoethylphosphonate [cytosol]

5. Release of biotin across the basolatral membrane (BTNTe)
   Biotin [cytosol] <-> Biotin [extracellular space]
   Rhea 28458, 28459; MetaNetX MNXR96333

6. D23APt
   2,3-diaminopropionate [extracellular space] -> 2,3-diaminopropionate [cytosol]

7. DH23t
   2,3-Dihydroxybenzoate [cytosol] + H+ [cytosol] -> 2,3-dihydroxybenzoate [extracellular space]

8. DHPt
   4,5-dihydroxy-2,3-pentanedione [cytosol] -> 4,5-dihydroxy-2,3-pentanedione [extracellular space]

9. DTBTt
   Dethiobiotin [extracellular space] -> Dethiobiotin [cytosol] + H+ [cytosol]

10. Fumarate transport via diffusion (reversible) (FUMtr)
   Fumarate [extracellular space] <-> Fumarate [cytosol]
   MetaNetX MNXR99715

11. HAMt
   Hydroxylamine [extracellular space] -> Hydroxylamine [cytosol]

12. IBTOLt
   Isobutanol [cytosol] -> Isobutanol [extracellular space]

13. IBUTt
   Isobutyric acid [cytosol] -> Isobutyric acid [extracellular space]

14. ICAPt
   Isocaproate [cytosol] -> Isocaproate [extracellular space]

15. IVALt
   Isovalerate [cytosol] -> Isovalerate [extracellular space]

16. M2Bt
   2-Methylbutyric acid [cytosol] -> 2-Methylbutyric acid [extracellular space]

17. M4POt
   4-methylphenol [cytosol] -> 4-methylphenol [extracellular space]

18. MEVRt
   (R)-mevalonate [extracellular space] <-> (R)-mevalonate [cytosol]

19. Inorganic phosphate exchange, diffusion (PIt)
   Phosphate [cytosol] -> Phosphate [extracellular space]
   Rhea 32823, 32824; MetaNetX MNXR102871

20. Transport of (R)-Pantothenate (PNTOte)
   (R)-Pantothenate [extracellular space] <-> (R)-Pantothenate [cytosol]
   Rhea 34975, 34976; MetaNetX MNXR103051

21. Succinate transport via diffusion (SUCCt)
   Succinate [extracellular space] <-> Succinate [cytosol]
   MetaNetX MNXR104619

22. Thiamine transprot (passive - red blood cell) (THMtrbc)
   Thiamin [extracellular space] <-> Thiamin [cytosol]
   MetaNetX MNXR131128

23. TMAMt
   Trimethylamine [extracellular space] <-> Trimethylamine [cytosol]